AGORA2 Enterococcus faecium EnGen0318: Purine synthesis
Organism: Enterococcus faecium EnGen0318
11 reactions and 13 genes.

1. adenylsuccinate lyase, EC 4.3.2.2
   N6-(1,2-Dicarboxyethyl)-AMP <=> AMP + Fumarate  (cytosol)
   Genes: (UKI_RS17905 or purB [WP_002288023.1]) or (purB [WP_002288023.1] or UKI_RS17905)

2. adenylosuccinate lyase, EC 4.3.2.2
   (S)-2-[5-Amino-1-(5-phospho-D-ribosyl)imidazole-4-carboxamido]succinate <=> 5-Amino-1-(5-Phospho-D-ribosyl)imidazole-4-carboxamide + Fumarate  (cytosol)
   Genes: (purB [WP_002288023.1] or UKI_RS17905) or (purB [WP_002288023.1] or UKI_RS17905)

3. Phosphoribosylaminoimidazolecarboxamide Formyltransferase, EC 2.1.2.3
   10-Formyltetrahydrofolate + 5-Amino-1-(5-Phospho-D-ribosyl)imidazole-4-carboxamide <=> 5-Formamido-1-(5-phospho-D-ribosyl)imidazole-4-carboxamide + 5,6,7,8-Tetrahydrofolate  (cytosol)
   Genes: 1158648.3.2202_12.peg

4. IMP Cyclohydrolase, EC 2.1.2.3, 3.5.4.10
   Water + IMP <=> 5-Formamido-1-(5-phospho-D-ribosyl)imidazole-4-carboxamide  (cytosol)
   Genes: 1158648.3.2202_12.peg

5. Glutamine Phosphoribosyldiphosphate Amidotransferase, EC 2.4.2.14
   L-glutamine + Water + 5-Phospho-alpha-D-ribose 1-diphosphate => L-glutamate + Diphosphate + 5-Phospho-beta-D-ribosylamine  (cytosol)
   Genes: 1158648.3.2205.peg

6. phosphoribosylglycinamide synthetase, EC 6.3.4.13
   ATP + Glycine + 5-Phospho-beta-D-ribosylamine => ADP + N1-(5-Phospho-D-ribosyl)glycinamide + proton + hydrogenphosphate  (cytosol)
   Genes: 1158648.3.2201.peg

7. phosphoribosylglycinamide formyltransferase, irreversible, EC 2.1.2.2
   10-Formyltetrahydrofolate + N1-(5-Phospho-D-ribosyl)glycinamide => N2-Formyl-N1-(5-phospho-D-ribosyl)glycinamide + proton + 5,6,7,8-Tetrahydrofolate  (cytosol)
   Genes: 1158648.3.2203_3.peg

8. Phosphoribosylformylglycinamidine Synthase, EC 6.3.5.3
   ATP + N2-Formyl-N1-(5-phospho-D-ribosyl)glycinamide + L-glutamine + Water => ADP + 2-(Formamido)-N1-(5-phospho-D-ribosyl)acetamidine + L-glutamate + proton + hydrogenphosphate  (cytosol)
   Genes: 1158648.3.2206_5.peg or 1158648.3.2207_6.peg or 1158648.3.2208_7.peg

9. phosphoribosylaminoimidazole synthase, EC 6.3.3.1
   ATP + 2-(Formamido)-N1-(5-phospho-D-ribosyl)acetamidine => ADP + 5-amino-1-(5-phospho-D-ribosyl)imidazole + 2 proton + hydrogenphosphate  (cytosol)
   Genes: 1158648.3.2204_8.peg

10. Phosphoribosylaminoimidazole carboxylase, EC 4.1.1.21
   5-amino-1-(5-phospho-D-ribosyl)imidazole + ATP + Bicarbonate => 5-amino-1-(5-phospho-D-ribosyl)imidazole-4-carboxylate + ADP + proton + hydrogenphosphate  (cytosol)
   Genes: 1158648.3.2212_9.peg or 1158648.3.2213_22.peg

11. phosphoribosylaminoimidazolesuccinocarboxamide synthase, EC 6.3.2.6
   5-amino-1-(5-phospho-D-ribosyl)imidazole-4-carboxylate + L-aspartate + ATP => (S)-2-[5-Amino-1-(5-phospho-D-ribosyl)imidazole-4-carboxamido]succinate + ADP + proton + hydrogenphosphate  (cytosol)
   Genes: 1158648.3.2209_10.peg

Genes: UKI_RS17905, purB, 1158648.3.2202_12.peg, 1158648.3.2212_9.peg, 1158648.3.2213_22.peg, 1158648.3.2203_3.peg, 1158648.3.2205.peg, 1158648.3.2201.peg, 1158648.3.2204_8.peg, 1158648.3.2209_10.peg, 1158648.3.2206_5.peg, 1158648.3.2207_6.peg, 1158648.3.2208_7.peg